Exchange and demand reactions in Parahaemophilus parainfluenzae
Subsystem of 729.347 (emmamglass/Bacterial_Pathogens_GENRE_Database), a genome-scale metabolic model of Parahaemophilus parainfluenzae. It holds 40 reactions.

Boundary reactions, extracellular, both ways: Dethiobiotin; Mg; TPP; K+; LL-2,6-Diaminopimelate; Co3+; L-Histidine; Na+; Mn2+; Ca2+; H+; Nitrite; mql7; Phosphate; H2O; L-Alanine; L-Arginine; L-Asparagine; L-Aspartate; L-Cysteine; L-Glutamine; L-Glutamate; Glycine; L-Isoleucine; L-Leucine; L-Lysine; L-Methionine; L-Phenylalanine; L-Proline; L-Serine; L-Threonine; L-Tryptophan; L-Tyrosine; L-Valine; D-Glucose; Co2+; Fe2+; Cl-; O2.

Boundary reactions, cytosol, leaves the system: Biomass.